SRR9206021.asm1 (Gibbons-Lab/2021_microbiome_course_data): Nucleotides
Organism: an organism or community that the file does not name
7 reactions and 6 genes.
The model file names no subsystems; reactions are grouped by the subsystem or pathway that their identifiers have in BiGG, VMH, KEGG or MetaCyc, so a group may be only a fragment of its pathway.

1. Adenylate kinase (d form)
   DAMP + DATP ⇌ 2 DADP  (cytosol)
   Genes: k141_103_106

2. ADPglucose diphosphatase, EC 3.6.1.13, 3.6.1.21, 3.6.1.9
   ADPglucose + H2O → AMP + D-Glucose 1-phosphate + 2 H+  (cytosol)

3. 3'-Phospho-5'-adenylyl sulfate 3'-phosphohydrolase, EC 3.1.3.7
   H2O + 3'-Phosphoadenylyl sulfate → Adenosine 5'-phosphosulfate + Phosphate  (cytosol)
   Genes: k141_38_29

4. Adenylate kinase
   CMP + CTP ⇌ 2 CDP  (cytosol)
   Genes: k141_103_106

5. Adenylate kinase
   CTP + DCMP ⇌ CDP + DCDP  (cytosol)
   Genes: k141_103_106

6. Nucleoside-diphosphatase (dUDP), EC 3.6.1.23
   DUDP + H2O → DUMP + H+ + Phosphate  (cytosol)
   Genes: k141_125_79

7. Sulfate adenylyltransferase, EC 2.7.7.4
   ATP + H+ + Sulfate → Adenosine 5'-phosphosulfate + Diphosphate  (cytosol)
   Genes: k141_38_27 or (k141_38_25 and k141_38_26)